formaldehyde assimilation II (assimilatory RuMP Cycle) in an organism or community that the file does not name
Subsystem of output_orthofinder_from_CFT073 (PaulineGHG/aucomana), a genome-scale metabolic model of an organism or community that the file does not name. It holds 8 reactions and 12 genes.

1. Probable hexulose-6-phosphate synthase
   hexulose 6-phosphate <-> D-ribulose 5-phosphate + formaldehyde  (cytosol)
   Genes: EC042_3887

2. Ribose 5-phosphate isomerase A
   D-ribose 5-phosphate <-> D-ribulose 5-phosphate  (cytosol)
   Genes: (EC042_3124) or (EC042_4457)

3. Ribulose-phosphate 3-epimerase
   D-ribulose 5-phosphate <-> D-xylulose 5-phosphate  (cytosol)
   Genes: EC042_3647

4. Transketolase 1
   D-sedoheptulose 7-phosphate + D-glyceraldehyde 3-phosphate <-> D-ribose 5-phosphate + D-xylulose 5-phosphate  (cytosol)
   Genes: (EC042_2664) or (EC042_3144) or (EC042_2664)

5. Transketolase 1
   D-erythrose 4-phosphate + D-xylulose 5-phosphate <-> β-D-fructofuranose 6-phosphate + D-glyceraldehyde 3-phosphate  (cytosol)
   Genes: (EC042_2664) or (EC042_3144) or (EC042_2664)

6. 6-phosphofructokinase isozyme 2
   ATP + β-D-fructofuranose 6-phosphate -> H+ + ADP + β-D-fructose 1,6-bisphosphate  (cytosol)
   Genes: (EC042_1888) or (EC042_4290)

7. Fructose-bisphosphate aldolase class II
   β-D-fructose 1,6-bisphosphate <-> glycerone phosphate + D-glyceraldehyde 3-phosphate  (cytosol)
   Genes: (EC042_3134) or (EC042_2329)

8. Transaldolase B
   D-sedoheptulose 7-phosphate + D-glyceraldehyde 3-phosphate <-> β-D-fructofuranose 6-phosphate + D-erythrose 4-phosphate  (cytosol)
   Genes: (EC042_0009) or (EC042_2663)

Genes: EC042_2664, EC042_3144, EC042_1888, EC042_4290, EC042_3134, EC042_2329, EC042_3887, EC042_3124, EC042_4457, EC042_3647, EC042_0009, EC042_2663